KBase model GCF_000236665.1: One carbon pool by folate
Organism: Azospira oryzae PS
7 reactions and 5 genes.
The model file names no subsystems; reactions are grouped by the subsystem or pathway that their identifiers have in BiGG, VMH, KEGG or MetaCyc, so a group may be only a fragment of its pathway.

1. 5-methyltetrahydrofolate:NADP+ oxidoreductase (rxn00910_c0), EC 1.5.1.20
   NADP + 5-Methyltetrahydrofolate <-> NADPH + H+ + 5-10-Methylenetetrahydrofolate  (cytosol)
   Genes: DSUI_RS03110
   KEGG R01224

2. 5,10-methylenetetrahydrofolate:NADP+ oxidoreductase (rxn00907_c0), EC 1.5.1.5
   NADP + 5-10-Methylenetetrahydrofolate <-> NADPH + 5-10-Methenyltetrahydrofolate  (cytosol)
   Genes: DSUI_RS00465
   KEGG R01220

3. 5,10-Methenyltetrahydrofolate 5-hydrolase(decyclizing) (rxn01211_c0), EC 3.5.4.9
   H2O + 5-10-Methenyltetrahydrofolate <-> H+ + 10-Formyltetrahydrofolate  (cytosol)
   Genes: DSUI_RS00465
   KEGG R01655

4. 5-methyltetrahydrofolate:NAD+ oxidoreductase (rxn04954_c0), EC 1.5.1.20
   NAD + 5-Methyltetrahydrofolate <-> NADH + H+ + 5-10-Methylenetetrahydrofolate  (cytosol)
   Genes: DSUI_RS03110
   KEGG R07168

5. 5-Formyltetrahydrofolate cyclo-ligase (ADP-forming) (rxn01653_c0), EC 6.3.3.2
   ATP + 5-Formyltetrahydrofolate -> ADP + Phosphate + 5-10-Methenyltetrahydrofolate  (cytosol)
   Genes: DSUI_RS03315
   KEGG R02301

6. 5,6,7,8-Tetrahydrofolate:NADP+ oxidoreductase (rxn00686_c0), EC 1.5.1.3
   NADP + Tetrahydrofolate <-> NADPH + H+ + Dihydrofolate  (cytosol)
   Genes: DSUI_RS03375 or DSUI_RS06010
   KEGG R00939

7. Dihydrofolate:NADP+ oxidoreductase (rxn01602_c0), EC 1.5.1.3
   NADP + Dihydrofolate <-> NADPH + H+ + Folate  (cytosol)
   Genes: DSUI_RS03375 or DSUI_RS06010
   KEGG R02236